SRR9206363.asm1 (Gibbons-Lab/2021_microbiome_course_data): Cofactor and Prosthetic Group Biosynthesis
Organism: an organism or community that the file does not name
128 reactions and 106 genes.
The model file names no subsystems; reactions are grouped by the subsystem or pathway that their identifiers have in BiGG, VMH, KEGG or MetaCyc, so a group may be only a fragment of its pathway.

reaction | equation | compartment | EC | gene rule | PMID
ADCS: 4-amino-4-deoxychorismate synthase | Chorismate + L-Glutamine => 4-amino-4-deoxychorismate + L-Glutamate | cytosol | 2.6.1.85 | k141_78_86 or k141_78_87 or k141_98_71 or (k141_78_86 and k141_78_87) or (k141_78_86 and k141_98_71) | -
ADCL: 4-aminobenzoate synthase | 4-amino-4-deoxychorismate => 4-Aminobenzoate + H+ + Pyruvate | cytosol | 4.1.3.38 | k141_31_91 or k141_78_86 or k141_98_71 | -
DHPS2: Dihydropteroate synthase | 4-Aminobenzoate + 6-hydroxymethyl-dihydropterin pyrophosphate => Dihydropteroate + Diphosphate | cytosol | 2.5.1.15 | k141_101_179 | -
DHFS: Dihydrofolate synthase | ATP + Dihydropteroate + L-Glutamate => ADP + 7,8-Dihydrofolate + H+ + Phosphate | cytosol | 6.3.2.12, 6.3.2.17 | k141_50_35 | -
DHFR: Dihydrofolate reductase | 7,8-Dihydrofolate + H+ + NADPH <=> NADP+ + 5,6,7,8-Tetrahydrofolate | cytosol | 1.5.1.3 | k141_101_40 or k141_42_105 or k141_42_106 | -
DXPS: 1-deoxy-D-xylulose 5-phosphate synthase | Glyceraldehyde 3-phosphate + H+ + Pyruvate => CO2 + 1-deoxy-D-xylulose 5-phosphate | cytosol | 2.2.1.7 | k141_102_56 or k141_41_50 | -
DXPRIi: 1-deoxy-D-xylulose reductoisomerase | 1-deoxy-D-xylulose 5-phosphate + H+ + NADPH => 2-C-methyl-D-erythritol 4-phosphate + NADP+ | cytosol | 1.1.1.267 | k141_42_19 | -
MEPCT: 2-C-methyl-D-erythritol 4-phosphate cytidylyltransferase | 2-C-methyl-D-erythritol 4-phosphate + CTP + H+ => 4-(cytidine 5'-diphospho)-2-C-methyl-D-erythritol + Diphosphate | cytosol | 2.7.7.60 | k141_102_224 or k141_102_260 | -
CDPMEK: 4-(cytidine 5'-diphospho)-2-C-methyl-D-erythritol kinase | 4-(cytidine 5'-diphospho)-2-C-methyl-D-erythritol + ATP => 2-phospho-4-(cytidine 5'-diphospho)-2-C-methyl-D-erythritol + ADP + H+ | cytosol | 2.7.1.148 | k141_78_234 | -
MECDPS: 2-C-methyl-D-erythritol 2,4-cyclodiphosphate synthase | 2-phospho-4-(cytidine 5'-diphospho)-2-C-methyl-D-erythritol => 2-C-methyl-D-erythritol 2,4-cyclodiphosphate + CMP | cytosol | 4.6.1.12 | k141_102_260 | -
MECDPDH2: 2C-methyl-D-erythritol 2,4 cyclodiphosphate dehydratase | 2-C-methyl-D-erythritol 2,4-cyclodiphosphate + NADH => 1-hydroxy-2-methyl-2-(E)-butenyl 4-diphosphate + H2O + NAD+ | cytosol | - | k141_67_78 | -
DMPPS: 1-hydroxy-2-methyl-2-(E)-butenyl 4-diphosphate reductase (dmpp) | 1-hydroxy-2-methyl-2-(E)-butenyl 4-diphosphate + H+ + NADH => Dimethylallyl diphosphate + H2O + NAD+ | cytosol | 1.17.1.2 | k141_63_38 | -
DMATT: Dimethylallyltranstransferase | Dimethylallyl diphosphate + Isopentenyl diphosphate => Geranyl diphosphate + Diphosphate | cytosol | 2.5.1.1 | k141_42_124 or k141_91_10 | -
GRTT: Geranyltranstransferase | Geranyl diphosphate + Isopentenyl diphosphate => Farnesyl diphosphate + Diphosphate | cytosol | 2.5.1.10 | k141_101_102 or k141_42_124 or k141_91_10 | -
OCTDPS: Octaprenyl pyrophosphate synthase | Farnesyl diphosphate + 5 Isopentenyl diphosphate => All-trans-Octaprenyl diphosphate + 5 Diphosphate | cytosol | 2.5.1.90 | k141_91_10 | -
DHNAOT4: 1,4-dihydroxy-2-naphthoate octaprenyltransferase | 1,4-Dihydroxy-2-naphthoate + H+ + All-trans-Octaprenyl diphosphate => 2-Demethylmenaquinol 8 + CO2 + Diphosphate | cytosol | 2.5.1.74 | k141_42_9 | -
AMMQLT8: S-adenosylmethione:2-demthylmenaquinole methyltransferase (menaquinone 8) | 2-Demethylmenaquinol 8 + S-Adenosyl-L-methionine => S-Adenosyl-L-homocysteine + H+ + Menaquinol 8 | cytosol | 2.1.1.163 | k141_24_132 | -
UDCPDPS: Undecaprenyl diphosphate synthase | Farnesyl diphosphate + 8 Isopentenyl diphosphate + H+ => 8 Diphosphate + Undecaprenyl diphosphate | cytosol | 2.5.1.31 | k141_101_102 or (k141_101_102 and k141_91_10) | -
IPDPS: 1-hydroxy-2-methyl-2-(E)-butenyl 4-diphosphate reductase (ipdp) | 1-hydroxy-2-methyl-2-(E)-butenyl 4-diphosphate + H+ + NADH => H2O + Isopentenyl diphosphate + NAD+ | cytosol | 1.17.1.2 | k141_63_38 | -
PDX5PS: Pyridoxine 5'-phosphate synthase | 1-deoxy-D-xylulose 5-phosphate + NAD+ + O-Phospho-4-hydroxy-L-threonine => CO2 + 2 H2O + H+ + NADH + Pyridoxine 5'-phosphate + Phosphate | cytosol | - | k141_102_229 or (k141_102_229 and k141_63_1) | -
PDX5POi: Pyridoxine 5'-phosphate oxidase | O2 + Pyridoxine 5'-phosphate => Hydrogen peroxide + Pyridoxal 5'-phosphate | cytosol | 1.4.3.5 | k141_105_161 | -
ALATA_D2: D-alanine transaminase | D-Alanine + Pyridoxal 5'-phosphate => Pyridoxamine 5'-phosphate + Pyruvate | cytosol | - | k141_78_346 | -
PYAM5PO: Pyridoxamine 5'-phosphate oxidase | H2O + O2 + Pyridoxamine 5'-phosphate => Hydrogen peroxide + Ammonium + Pyridoxal 5'-phosphate | cytosol | 1.4.3.5 | k141_105_161 | -
ALATA_L2: Alanine transaminase | L-Alanine + Pyridoxal 5'-phosphate => Pyridoxamine 5'-phosphate + Pyruvate | cytosol | - | k141_78_346 | -
PYDXPP: Pyridoxal 5-phosphate phosphatase | H2O + Pyridoxal 5'-phosphate => Phosphate + Pyridoxal | cytosol | 3.1.3.74 | k141_87_36 | -
PDXPP: Pyridoxine 5-phosphate phosphatase | H2O + Pyridoxine 5'-phosphate => Phosphate + Pyridoxine | cytosol | 3.1.3.74 | k141_87_36 | -
PYDXNK: Pyridoxine kinase | ATP + Pyridoxine => ADP + H+ + Pyridoxine 5'-phosphate | cytosol | 2.7.1.35 | k141_7_83 | -
THZPSN: Thiazole phosphate synthesis | ATP + L-Cysteine + 1-deoxy-D-xylulose 5-phosphate + L-Tyrosine => 4-Hydroxy-benzyl alcohol + 4-Methyl-5-(2-phosphoethyl)-thiazole + L-Alanine + AMP + CO2 + H2O + H+ + Diphosphate | cytosol | - | k141_106_61 or k141_38_21 or k141_78_259 or k141_78_262 or (k141_106_61 and k141_78_259) or (k141_78_259 and k141_78_260 and k141_78_262) or (k141_78_259 and k141_78_260 and k141_78_262 and k141_78_264) | -
TMPPP: Thiamine-phosphate diphosphorylase | 2-Methyl-4-amino-5-hydroxymethylpyrimidine diphosphate + 4-Methyl-5-(2-phosphoethyl)-thiazole + H+ => Diphosphate + Thiamin monophosphate | cytosol | 2.5.1.3 | k141_78_263 or k141_98_98 | -
TMPK: Thiamine-phosphate kinase | ATP + Thiamin monophosphate => ADP + Thiamine diphosphate | cytosol | 2.7.4.16 | k141_74_73 | -
OXGDC2: 2-oxoglutarate decarboxylase | 2-Oxoglutarate + H+ + Thiamine diphosphate => CO2 + Succinate semialdehyde-thiamin diphosphate anion | cytosol | 4.1.1.71 | k141_87_38 | -
SHCHCS2: 2-succinyl-6-hydroxy-2,4-cyclohexadiene 1-carboxylate synthase | Isochorismate + Succinate semialdehyde-thiamin diphosphate anion => 2-Succinyl-6-hydroxy-2,4-cyclohexadiene-1-carboxylate + Pyruvate + Thiamine diphosphate | cytosol | - | k141_87_38 | -
SUCBZS: O-succinylbenzoate-CoA synthase | 2-Succinyl-6-hydroxy-2,4-cyclohexadiene-1-carboxylate => H2O + O-Succinylbenzoate | cytosol | 4.2.1.113 | - | -
SUCBZL: O-succinylbenzoate-CoA ligase | ATP + CoA + O-Succinylbenzoate => AMP + Diphosphate + O-Succinylbenzoyl-CoA | cytosol | 6.2.1.26 | k141_23_333 | -
DHNCOAS: 1,4-dihydroxy-2-napthoyl-CoA synthase | H+ + O-Succinylbenzoyl-CoA => 1,4-dihydroxy-2-napthoyl-CoA + H2O | cytosol | - | k141_87_39 | -
DHNCOAT: 1,4-dihydroxy-2-napthoyl-CoA thioesterase | 1,4-dihydroxy-2-napthoyl-CoA + H2O => CoA + 1,4-Dihydroxy-2-naphthoate + H+ | cytosol | - | k141_87_36 | -
NPHS: Naphthoate synthase | O-Succinylbenzoyl-CoA => CoA + 1,4-Dihydroxy-2-naphthoate | cytosol | 4.1.3.36 | k141_87_39 | -
TDP: Thiamin pyrophosphatase | H2O + Thiamine diphosphate => H+ + Phosphate + Thiamin monophosphate | cytosol | 3.6.1.-, 3.6.1.15 | k141_91_149 | -
AOXSr: 8-amino-7-oxononanoate synthase | L-Alanine + H+ + Pimeloyl-CoA <=> 8-Amino-7-oxononanoate + CO2 + CoA | cytosol | 2.3.1.47 | k141_41_15 or k141_41_98 or k141_98_217 | -
AMAOTr: Adenosylmethionine-8-amino-7-oxononanoate transaminase | 8-Amino-7-oxononanoate + S-Adenosyl-L-methionine <=> S-Adenosyl-4-methylthio-2-oxobutanoate + 7,8-Diaminononanoate | cytosol | 2.6.1.62 | k141_41_97 | -
DBTS: Dethiobiotin synthase | ATP + CO2 + 7,8-Diaminononanoate => ADP + Dethiobiotin + 3 H+ + Phosphate | cytosol | 6.3.3.3 | k141_41_101 | -
BTS2: Biotin synthase (ala-L producing) | L-Cysteine + Dethiobiotin <=> L-Alanine + Biotin + 2 H+ | cytosol | - | k141_41_97 | -
BTS3r: Biotin synthase | Dethiobiotin + 2 Sulfur <=> Biotin + Hydrogen sulfide | cytosol | 2.8.1.6 | k141_38_22 or k141_41_97 | -
BTS4: Biotin synthase | S-Adenosyl-L-methionine + Dethiobiotin + Sulfur => Biotin + 5'-Deoxyadenosine + H+ + L-Methionine | cytosol | 2.8.1.6 | k141_41_97 | -
5DOAN: 5'-deoxyadenosine nuclosidase | 5'-Deoxyadenosine + H2O => 5'-deoxyribose + Adenine | cytosol | - | - | -
DTBTST | 2 S-Adenosyl-L-methionine + Dethiobiotin + Sulfur => Biotin + 2 5'-Deoxyadenosine + 2 L-Methionine | cytosol | - | k141_41_97 | -
GLUTRS: Glutamyl-tRNA synthetase | ATP + L-Glutamate + TRNA (Glu) => AMP + L-Glutamyl-tRNA(Glu) + Diphosphate | cytosol | 6.1.1.17, 6.1.1.24 | k141_35_10 or k141_50_45 | -
GLUTRR: Glutamyl-tRNA reductase | L-Glutamyl-tRNA(Glu) + H+ + NADPH => L-Glutamate 1-semialdehyde + NADP+ + TRNA (Glu) | cytosol | 1.2.1.70 | - | -
G1SAT: Glutamate-1-semialdehyde aminotransferase | L-Glutamate 1-semialdehyde <=> 5-Amino-4-oxopentanoate | cytosol | 5.4.3.8 | - | -
PPBNGS: Porphobilinogen synthase | 2 5-Amino-4-oxopentanoate => 2 H2O + H+ + Porphobilinogen | cytosol | 4.2.1.24 | - | -
OHPBAT: O-Phospho-4-hydroxy-L-threonine:2-oxoglutarate aminotransferase | L-Glutamate + 2-Oxo-3-hydroxy-4-phosphobutanoate <=> 2-Oxoglutarate + O-Phospho-4-hydroxy-L-threonine | cytosol | 2.6.1.52 | k141_107_279 | -
SEPHCHCS: 2-succinyl-5-enolpyruvyl-6-hydroxy-3-cyclohexene-1-carboxylate synthase | 2-Oxoglutarate + H+ + Isochorismate => 2-succinyl-5-enolpyruvyl-6-hydroxy-3-cyclohexene-1-carboxylate + CO2 | cytosol | 2.2.1.9 | k141_87_38 | -
SHCHCS3: 2-succinyl-6-hydroxy-2,4-cyclohexadiene 1-carboxylate synthase | 2-succinyl-5-enolpyruvyl-6-hydroxy-3-cyclohexene-1-carboxylate => 2-Succinyl-6-hydroxy-2,4-cyclohexadiene-1-carboxylate + Pyruvate | cytosol | 4.2.99.20 | k141_87_38 | -
4HTHRS: 4-Hydroxy-L-threonine synthase | H2O + O-Phospho-4-hydroxy-L-threonine => 4-Hydroxy-L-threonine + Phosphate | cytosol | 4.2.3.1 | k141_72_8 | -
4HTHRK: 4-Hydroxy-L-threonine kinase | 4-Hydroxy-L-threonine + ATP => ADP + H+ + O-Phospho-4-hydroxy-L-threonine | cytosol | 2.7.1 | - | -
ADOCBIK: Adenosyl cobinamide kinase | Adenosyl cobinamide + ATP => Adenosyl cobinamide phosphate + ADP + H+ | cytosol | 2.7.1.156 | k141_42_171 | -
AMPMS2: 4-amino-2-methyl-5-phosphomethylpyrimidine synthetase | 5-amino-1-(5-phospho-D-ribosyl)imidazole + H2O + NAD+ => 4-Amino-2-methyl-5-phosphomethylpyrimidine + 2 Formate + 3 H+ + NADH | cytosol | - | k141_78_261 | -
PMPK: Phosphomethylpyrimidine kinase | 4-Amino-2-methyl-5-phosphomethylpyrimidine + ATP => 2-Methyl-4-amino-5-hydroxymethylpyrimidine diphosphate + ADP | cytosol | 2.7.4.7 | k141_7_83 or k141_98_98 | -
ASP1DC: Aspartate 1-decarboxylase | L-Aspartate + H+ => Beta-Alanine + CO2 | cytosol | 4.1.1.11, 4.1.1.15 | k141_24_79 or k141_54_2 | -
PANTS: Pantothenate synthase | Beta-Alanine + ATP + (R)-Pantoate => AMP + H+ + (R)-Pantothenate + Diphosphate | cytosol | 6.3.2.1 | k141_24_80 | -
PNTK: Pantothenate kinase | ATP + (R)-Pantothenate => D-4'-Phosphopantothenate + ADP + H+ | cytosol | 2.7.1.33 | - | -
PPNCL2: Phosphopantothenate-cysteine ligase | D-4'-Phosphopantothenate + CTP + L-Cysteine => N-((R)-4-Phosphopantothenoyl)-L-cysteine + CMP + H+ + Diphosphate | cytosol | 6.3.2.5 | k141_41_6 | -
PPCDC: Phosphopantothenoylcysteine decarboxylase | N-((R)-4-Phosphopantothenoyl)-L-cysteine + H+ => CO2 + Pantetheine 4'-phosphate | cytosol | 4.1.1.36 | k141_41_6 | -
PTPATi: Pantetheine-phosphate adenylyltransferase | ATP + H+ + Pantetheine 4'-phosphate => Dephospho-CoA + Diphosphate | cytosol | 2.7.7.3 | k141_23_126 | -
DPCOAK: Dephospho-CoA kinase | ATP + Dephospho-CoA => ADP + CoA + H+ | cytosol | 2.7.1.24 | k141_49_89 | -
ASPO3: L-aspartate oxidase | L-Aspartate + Ubiquinone-8 => H+ + Iminoaspartate + Ubiquinol-8 | cytosol | - | k141_91_99 | -
QULNS: Quinolinate synthase | Dihydroxyacetone phosphate + Iminoaspartate => 2 H2O + Phosphate + Quinolinate | cytosol | 2.5.1.72 | k141_91_137 | -
NNDPR: Nicotinate-nucleotide diphosphorylase (carboxylating) | 2 H+ + 5-Phospho-alpha-D-ribose 1-diphosphate + Quinolinate => CO2 + Nicotinate D-ribonucleotide + Diphosphate | cytosol | 2.4.2.19 | k141_33_20 | -
ASPO4: L-aspartate oxidase | L-Aspartate + Menaquinone 8 => H+ + Iminoaspartate + Menaquinol 8 | cytosol | - | k141_91_99 | -
ASPO5: L-aspartate oxidase | L-Aspartate + Fumarate => H+ + Iminoaspartate + Succinate | cytosol | 1.5.99 | k141_91_99 | -
ASPO6: L-aspartate oxidase | L-Aspartate + O2 => Hydrogen peroxide + H+ + Iminoaspartate | cytosol | 1.4.3.16 | k141_91_99 | -
CHCOAL: 6-carboxyhexanoate-CoA ligase | ATP + CoA + Pimelate => AMP + Pimeloyl-CoA + Diphosphate | cytosol | 6.2.1.14 | - | -
DB4PS: 3,4-Dihydroxy-2-butanone-4-phosphate synthase | D-Ribulose 5-phosphate => 3,4-dihydroxy-2-butanone 4-phosphate + Formate | cytosol | 4.1.99.12 | k141_71_7 | -
RBFSa: Riboflavin synthase | 4-(1-D-Ribitylamino)-5-aminouracil + 3,4-dihydroxy-2-butanone 4-phosphate => 6,7-Dimethyl-8-(1-D-ribityl)lumazine + 2 H2O + Phosphate | cytosol | 2.5.1.78, 2.5.1.9 | k141_24_101 or k141_50_51 or (k141_24_101 and k141_50_51) | -
RBFSb: Riboflavin synthase | 2 6,7-Dimethyl-8-(1-D-ribityl)lumazine => 4-(1-D-Ribitylamino)-5-aminouracil + Riboflavin C17H20N4O6 | cytosol | 2.5.1.9 | k141_24_101 or k141_50_51 or (k141_24_101 and k141_50_51) | -
RBFK: Riboflavin kinase | ATP + Riboflavin C17H20N4O6 => ADP + FMN C17H19N4O9P + H+ | cytosol | 2.7.1.26 | k141_67_93 | -
FMNAT: FMN adenylyltransferase | ATP + FMN C17H19N4O9P + H+ => FAD + Diphosphate | cytosol | 2.7.7.2 | k141_67_93 | -
FMNRx2: FMN reductase | FMN C17H19N4O9P + H+ + NADPH => Reduced FMN + NADP+ | cytosol | 1.5.1.-, 1.5.1.38, 1.5.1.39 | k141_41_55 or k141_78_71 | -
DHBSH_1: 2 3 dihydroxybenzoylserine hydrolase | 2,3-dihydroxybenzoylserine + H2O => 2,3-Dihydroxybenzoate + L-Serine | cytosol | - | - | -
DHBD: 2,3-dihydro-2,3-dihydroxybenzoate dehydrogenase | 2,3-Dihydro-2,3-dihydroxybenzoate + NAD+ <=> 2,3-Dihydroxybenzoate + H+ + NADH | cytosol | 1.3.1.28 | k141_101_40 | -
DXYLK: 1-Deoxy-D-xylulose kinase | ATP + 1-deoxy-D-xylulose => ADP + 1-deoxy-D-xylulose 5-phosphate + H+ | cytosol | 2.7.1 | k141_76_9 or k141_98_100 | -
E4PD: Erythrose 4-phosphate dehydrogenase | D-Erythrose 4-phosphate + H2O + NAD+ <=> 4-Phospho-D-erythronate + 2 H+ + NADH | cytosol | 1.2.1.72 | k141_24_91 | -
PERD: Erythronate 4-phosphate (4per) dehydrogenase | 4-Phospho-D-erythronate + NAD+ <=> H+ + NADH + 2-Oxo-3-hydroxy-4-phosphobutanoate | cytosol | 1.1.1.290 | k141_106_119 or k141_33_31 | -
GDPDPK: GDP diphosphokinase | ATP + GDP => AMP + H+ + Guanosine 3',5'-bis(diphosphate) | cytosol | 2.7.6.5 | k141_102_128 or k141_78_299 | -
PPGPPDP: Guanosine-3',5'-bis(diphosphate) 3'-diphosphatase | H2O + Guanosine 3',5'-bis(diphosphate) => GDP + Diphosphate | cytosol | 3.1.7.2 | k141_102_128 or k141_63_32 | -
GTHOr: Glutathione oxidoreductase | Oxidized glutathione + H+ + NADPH <=> 2 Reduced glutathione + NADP+ | cytosol | 1.8.1.7 | k141_27_57 or k141_67_52 | -
FALGTHLs: Formaldehyde glutathione ligase (spontaneous) | Formaldehyde + Reduced glutathione <=> Hydroxymethylglutathione | cytosol | 4.4.1.22 | none (spontaneous) | -
FALDH2: Formaldehyde dehydrogenase | Hydroxymethylglutathione + NAD+ <=> S-Formylglutathione + H+ + NADH | cytosol | 1.1.1.284 | k141_101_236 or k141_7_20 | -
SFGTHi: S-Formylglutathione hydralase | S-Formylglutathione + H2O => Formate + Reduced glutathione + H+ | cytosol | 3.1.2.12 | k141_84_81 | -
GTHRDHpp: Glutathione hydralase (periplasmic) | Reduced glutathione + H2O => Cys Gly + L-Glutamate | periplasm | 3.4.19.13 | - | -
GTPCI: GTP cyclohydrolase I | GTP + H2O => 2-Amino-4-hydroxy-6-(erythro-1,2,3-trihydroxypropyl)dihydropteridine triphosphate + Formate + H+ | cytosol | 3.5.4.16 | k141_102_216 | -
DNTPPA: Dihydroneopterin triphosphate pyrophosphatase | 2-Amino-4-hydroxy-6-(erythro-1,2,3-trihydroxypropyl)dihydropteridine triphosphate + H2O => Dihydroneopterin monophosphate + H+ + Diphosphate | cytosol | 3.6.1.67 | k141_107_263 or k141_23_255 or k141_38_11 | -
DNMPPA: Dihydroneopterin monophosphate dephosphorylase | Dihydroneopterin monophosphate + H2O => Dihydroneopterin + Phosphate | cytosol | 3.6.1.- | k141_107_263 or k141_38_11 | -
DHNPA2r: Dihydroneopterin aldolase reversible | Dihydroneopterin <=> 6-hydroxymethyl dihydropterin + Glycolaldehyde | cytosol | 4.1.2.25 | k141_105_93 | -
HPPK2: 6-hydroxymethyl-dihydropterin pyrophosphokinase | 6-hydroxymethyl dihydropterin + ATP => 6-hydroxymethyl-dihydropterin pyrophosphate + AMP + H+ | cytosol | 2.7.6.3 | k141_101_179 or k141_91_72 | -
GTPCII2: GTP cyclohydrolase II (25drapp) | GTP + 3 H2O => 2,5-Diamino-6-(ribosylamino)-4-(3H)-pyrimidinone 5'-phosphate + Formate + 2 H+ + Diphosphate | cytosol | 3.5.4.25 | k141_71_7 | -
DHPPDA2: Diaminohydroxyphosphoribosylaminopryrimidine deaminase (25drapp) | 2,5-Diamino-6-(ribosylamino)-4-(3H)-pyrimidinone 5'-phosphate + H2O + H+ => 5-Amino-6-(5'-phosphoribosylamino)uracil + Ammonium | cytosol | 3.5.4.26 | k141_101_100 | -
APRAUR: 5-amino-6-(5-phosphoribosylamino)uracil reductase | 5-Amino-6-(5'-phosphoribosylamino)uracil + H+ + NADPH => 5-Amino-6-(5'-phosphoribitylamino)uracil + NADP+ | cytosol | 1.1.1.193 | k141_101_100 | -
PMDPHT: Pyrimidine phosphatase | 5-Amino-6-(5'-phosphoribitylamino)uracil + H2O => 4-(1-D-Ribitylamino)-5-aminouracil + Phosphate | cytosol | 3.1.3.-, 3.1.3.104 | k141_102_9 or (k141_24_101 and k141_50_51) | -
GTPDPK: GTP diphosphokinase | ATP + GTP => AMP + Guanosine 3'-diphosphate 5'-triphosphate + H+ | cytosol | 2.7.6.5 | k141_102_128 or k141_78_299 | -
GDPTPDP: Guanosine 3'-diphosphate 5'-triphosphate 3'-diphosphatase | Guanosine 3'-diphosphate 5'-triphosphate + H2O => GTP + Diphosphate | cytosol | 3.1.7.2 | k141_102_128 or k141_63_32 | -
HETZK: Hydroxyethylthiazole kinase | 4-Methyl-5-(2-hydroxyethyl)-thiazole + ATP => 4-Methyl-5-(2-phosphoethyl)-thiazole + ADP + H+ | cytosol | 2.7.1.50 | k141_38_21 or k141_78_263 | -
HMPK1: Hydroxymethylpyrimidine kinase (ATP) | 4-Amino-5-hydroxymethyl-2-methylpyrimidine + ATP => 4-Amino-2-methyl-5-phosphomethylpyrimidine + ADP + H+ | cytosol | 2.7.1.49 | k141_98_98 | -
ICHORS: Isochorismate synthase | Chorismate <=> Isochorismate | cytosol | 5.4.4.2 | k141_87_37 or k141_87_38 | -
ICHORT: Isochorismatase | H2O + Isochorismate => 2,3-Dihydro-2,3-dihydroxybenzoate + Pyruvate | cytosol | 3.3.2.1 | - | -
LIPATPT: Lipoate-ATP adenylate transferase | ATP + Lipoate + H+ => Lipoyl-AMP + Diphosphate | cytosol | 2.7.7.63, 6.3.1.20 | k141_17_30 | -
LIPAMPL: Lipoyl-adenylate protein ligase | Lipoyl-AMP => AMP + Lipoate (protein bound) | cytosol | - | k141_17_30 | -
MOHMT: 3-methyl-2-oxobutanoate hydroxymethyltransferase | 3-Methyl-2-oxobutanoate + H2O + 5,10-Methylenetetrahydrofolate => 2-Dehydropantoate + 5,6,7,8-Tetrahydrofolate | cytosol | 2.1.2.11 | k141_78_297 | -
DPR: 2-dehydropantoate 2-reductase | 2-Dehydropantoate + H+ + NADPH => NADP+ + (R)-Pantoate | cytosol | 1.1.1.169 | k141_42_140 | -
NADDP: NAD diphosphatase | H2O + NAD+ => AMP + 2 H+ + NMN | cytosol | 3.6.1.22, 3.6.1.9 | k141_33_2 or k141_98_242 | -
NMNAT: Nicotinamide-nucleotide adenylyltransferase | ATP + H+ + NMN => NAD+ + Diphosphate | cytosol | 2.7.7.1, 2.7.7.18 | k141_42_11 | -
NMNDA: Nicotinamide-nucleotide amidase | H2O + NMN => Ammonium + Nicotinate D-ribonucleotide | cytosol | 3.5.1.42 | k141_94_24 | -
NADK: NAD kinase | ATP + NAD+ => ADP + H+ + NADP+ | cytosol | 2.7.1.23 | k141_102_230 | -
NADN: NAD nucleosidase | H2O + NAD+ => ADPribose + H+ + Nicotinamide | cytosol | 3.2.2.5, 3.2.2.6, 3.5.1.- | - | -
NNAM: Nicotinamidase | H2O + Nicotinamide => Nicotinate + Ammonium | cytosol | 3.5.1.19 | k141_72_42 | -
NAMNPP: Nicotinic acid mononucleotide pyrophosphorylase | ATP + H2O + Nicotinate + 5-Phospho-alpha-D-ribose 1-diphosphate => ADP + Nicotinate D-ribonucleotide + Phosphate + Diphosphate | cytosol | 6.3.4.21 | k141_109_10 | -
NADS1: NAD synthase (nh3) | ATP + Deamino-NAD+ + Ammonium => AMP + H+ + NAD+ + Diphosphate | cytosol | 6.3.1.5, 6.3.5.1 | k141_68_33 | -
PYDAMK: Pyridoxamine kinase | ATP + Pyridoxamine => ADP + H+ + Pyridoxamine 5'-phosphate | cytosol | 2.7.1.35 | k141_7_83 | -
TYRL: Tyrosine lyase | S-Adenosyl-L-methionine + NADPH + L-Tyrosine => P-Cresol + 5'-Deoxyadenosine + Dehydroglycine + H+ + L-Methionine + NADP+ | cytosol | 4.1.99.19 | k141_78_262 | -
UPP3S: Uroporphyrinogen-III synthase | Hydroxymethylbilane => H2O + Uroporphyrinogen III | cytosol | 4.2.1.75 | - | -
UPP3MT: Uroporphyrinogen methyltransferase | 2 S-Adenosyl-L-methionine + Uroporphyrinogen III => 2 S-Adenosyl-L-homocysteine + Dihydrosirohydrochlorin + H+ | cytosol | 2.1.1.107 | k141_72_64 | -
SHCHD2: Sirohydrochlorin dehydrogenase (NAD) | Dihydrosirohydrochlorin + NAD+ => H+ + NADH + Sirohydrochlorin | cytosol | 1.3.1.76 | k141_72_64 | -
SHCHF: Sirohydrochlorin ferrochelatase | Fe2+ + Sirohydrochlorin => 3 H+ + Siroheme | cytosol | 4.99.1.4 | k141_72_64 | -
UPPDC1: Uroporphyrinogen decarboxylase (uroporphyrinogen III) | 4 H+ + Uroporphyrinogen III => 4 CO2 + Coproporphyrinogen III | cytosol | 4.1.1.37 | - | -
CPPPGO: Coproporphyrinogen oxidase (O2 required) | Coproporphyrinogen III + 2 H+ + O2 => 2 CO2 + 2 H2O + Protoporphyrinogen IX | cytosol | 1.3.3.3 | k141_82_158 | -
PPPGO: Protoporphyrinogen oxidase (aerobic) | 1.5 O2 + Protoporphyrinogen IX => 3 H2O + Protoporphyrin | cytosol | 1.3.3.4 | k141_101_99 | -
FCLT: Ferrochelatase | Fe2+ + Protoporphyrin => 2 H+ + Protoheme | cytosol | 4.99.1.1 | k141_107_343 | -
CPPPGO2: Oxygen Independent coproporphyrinogen-III oxidase | 2 S-Adenosyl-L-methionine + Coproporphyrinogen III => 2 CO2 + 2 5'-Deoxyadenosine + 2 L-Methionine + Protoporphyrinogen IX | cytosol | 1.3.98.3, 1.3.99.22 | k141_41_39 or k141_82_158 | -

Genes: k141_72_8, k141_31_91, k141_78_86, k141_98_71, k141_78_87, k141_42_171, k141_78_346, k141_41_97, k141_24_132, k141_78_261, k141_41_15, k141_41_98, k141_98_217, k141_101_100, k141_24_79, k141_54_2, k141_91_99, k141_38_22, k141_78_234, k141_82_158, k141_41_39, k141_71_7, k141_41_101, k141_101_40, k141_42_105, k141_42_106, k141_50_35, k141_42_9, k141_87_39, k141_87_36, k141_105_93, k141_101_179, k141_42_124, k141_91_10, k141_63_38, k141_107_263, k141_38_11, k141_23_255, k141_49_89, k141_42_140, k141_42_19, k141_102_56, k141_41_50, k141_76_9, k141_98_100, k141_24_91, k141_101_236, k141_7_20, k141_107_343, k141_67_93, k141_41_55, k141_78_71, k141_102_128, k141_78_299, k141_63_32, k141_35_10, k141_50_45, k141_101_102, k141_27_57, k141_67_52, k141_102_216, k141_38_21, k141_78_263, k141_98_98, k141_91_72, k141_87_37, k141_87_38, k141_17_30, k141_67_78, k141_102_260, k141_102_224, k141_78_297, k141_33_2, k141_98_242, k141_102_230, k141_68_33, k141_109_10, k141_42_11, k141_94_24, k141_72_42, k141_33_20, k141_107_279, k141_24_80, k141_105_161, k141_102_229, k141_63_1, k141_106_119, k141_33_31, k141_102_9, k141_24_101, k141_50_51, k141_7_83, k141_41_6, k141_101_99, k141_23_126, k141_91_137, k141_84_81, k141_72_64, k141_23_333, k141_91_149, k141_106_61, k141_78_259, k141_78_262, k141_78_260, k141_78_264, k141_74_73